# Fatty acid metabolism - Planktothrix rubescens
KEGG pathway prun01212
Organism: Planktothrix rubescens (Prokaryotes > Bacteria > Cyanobacteriota > Planktothrix)
Derived from the reference map by orthology, which does not show that the pathway is active here.
Class: Pathway map

Fatty acid biosynthesis, elongation (module M00083, complete in this genome)
Step 1: Acetyl-[acyl-carrier protein] + Malonyl-[acyl-carrier protein] => Acetoacetyl-[acp]. Acetyl-[acyl-carrier protein] + Malonyl-[acyl-carrier protein] <=> Acetoacetyl-[acp] + CO2 + Acyl-carrier protein (R04355, EC 2.3.1.179). Catalysed by 3-oxoacyl-[acyl-carrier-protein] synthase II: fabF (PCC7821_02120), fabF (PCC7821_03455).
Step 2: Acetoacetyl-[acp] => (3R)-3-Hydroxybutanoyl-[acyl-carrier protein]. (3R)-3-Hydroxybutanoyl-[acyl-carrier protein] + NADP+ <=> Acetoacetyl-[acp] + NADPH + H+ (R04533, EC 1.1.1.100). Catalysed by 3-oxoacyl-[acyl-carrier protein] reductase: fabG (PCC7821_04695).
Step 3: (3R)-3-Hydroxybutanoyl-[acyl-carrier protein] => But-2-enoyl-[acyl-carrier protein]. (3R)-3-Hydroxybutanoyl-[acyl-carrier protein] <=> But-2-enoyl-[acyl-carrier protein] + H2O (R04428, EC 4.2.1.59). Catalysed by 3-hydroxyacyl-[acyl-carrier-protein] dehydratase: fabZ (PCC7821_00832).
Step 4: But-2-enoyl-[acyl-carrier protein] => Butyryl-[acp]. Butyryl-[acp] + NAD+ <=> But-2-enoyl-[acyl-carrier protein] + NADH + H+ (R04429, EC 1.3.1.9). Catalysed by enoyl-[acyl-carrier protein] reductase I: fabI (PCC7821_03847). Alternatively: Butyryl-[acp] + NADP+ <=> But-2-enoyl-[acyl-carrier protein] + NADPH + H+ (R04430, EC 1.3.1.10). Catalysed by enoyl-[acyl-carrier protein] reductase I: fabI.
Step 5: Butyryl-[acp] + Malonyl-[acyl-carrier protein] => 3-Oxohexanoyl-[acp]. Butyryl-[acp] + Malonyl-[acyl-carrier protein] <=> 3-Oxohexanoyl-[acp] + CO2 + Acyl-carrier protein (R04952, EC 2.3.1.179). Catalysed by 3-oxoacyl-[acyl-carrier-protein] synthase II: fabF.
Step 6: 3-Oxohexanoyl-[acp] => (3R)-3-Hydroxyhexanoyl-[acyl-carrier protein]. (3R)-3-Hydroxyhexanoyl-[acyl-carrier protein] + NADP+ <=> 3-Oxohexanoyl-[acp] + NADPH + H+ (R04953, EC 1.1.1.100). Catalysed by 3-oxoacyl-[acyl-carrier protein] reductase: fabG.
Step 7: (3R)-3-Hydroxyhexanoyl-[acyl-carrier protein] => trans-Hex-2-enoyl-[acp]. (3R)-3-Hydroxyhexanoyl-[acyl-carrier protein] <=> trans-Hex-2-enoyl-[acp] + H2O (R04954, EC 4.2.1.59). Catalysed by 3-hydroxyacyl-[acyl-carrier-protein] dehydratase: fabZ.
Step 8: trans-Hex-2-enoyl-[acp] => Hexanoyl-[acp]. Hexanoyl-[acp] + NAD+ <=> trans-Hex-2-enoyl-[acp] + NADH + H+ (R04955, EC 1.3.1.9). Catalysed by enoyl-[acyl-carrier protein] reductase I: fabI. Alternatively: Hexanoyl-[acp] + NADP+ <=> trans-Hex-2-enoyl-[acp] + NADPH + H+ (R04956, EC 1.3.1.10). Catalysed by enoyl-[acyl-carrier protein] reductase I: fabI.
Step 9: Hexanoyl-[acp] + Malonyl-[acyl-carrier protein] => 3-Oxooctanoyl-[acp]. Hexanoyl-[acp] + Malonyl-[acyl-carrier protein] <=> 3-Oxooctanoyl-[acp] + CO2 + Acyl-carrier protein (R04957, EC 2.3.1.179). Catalysed by 3-oxoacyl-[acyl-carrier-protein] synthase II: fabF.
Step 10: 3-Oxooctanoyl-[acp] => (3R)-3-Hydroxyoctanoyl-[acyl-carrier protein]. (3R)-3-Hydroxyoctanoyl-[acyl-carrier protein] + NADP+ <=> 3-Oxooctanoyl-[acp] + NADPH + H+ (R04536, EC 1.1.1.100). Catalysed by 3-oxoacyl-[acyl-carrier protein] reductase: fabG.
Step 11: (3R)-3-Hydroxyoctanoyl-[acyl-carrier protein] => trans-Oct-2-enoyl-[acp]. (3R)-3-Hydroxyoctanoyl-[acyl-carrier protein] <=> trans-Oct-2-enoyl-[acp] + H2O (R04537, EC 4.2.1.59). Catalysed by 3-hydroxyacyl-[acyl-carrier-protein] dehydratase: fabZ.
Step 12: trans-Oct-2-enoyl-[acp] => Octanoyl-[acp]. Octanoyl-[acp] + NAD+ <=> trans-Oct-2-enoyl-[acp] + NADH + H+ (R04958, EC 1.3.1.9). Catalysed by enoyl-[acyl-carrier protein] reductase I: fabI. Alternatively: Octanoyl-[acp] + NADP+ <=> trans-Oct-2-enoyl-[acp] + NADPH + H+ (R04959, EC 1.3.1.10). Catalysed by enoyl-[acyl-carrier protein] reductase I: fabI.
Step 13: Octanoyl-[acp] + Malonyl-[acyl-carrier protein] => 3-Oxodecanoyl-[acp]. Octanoyl-[acp] + Malonyl-[acyl-carrier protein] <=> 3-Oxodecanoyl-[acp] + CO2 + Acyl-carrier protein (R04960, EC 2.3.1.179). Catalysed by 3-oxoacyl-[acyl-carrier-protein] synthase II: fabF.
Step 14: 3-Oxodecanoyl-[acp] => (3R)-3-Hydroxydecanoyl-[acyl-carrier protein]. (3R)-3-Hydroxydecanoyl-[acyl-carrier protein] + NADP+ <=> 3-Oxodecanoyl-[acp] + NADPH (R04534, EC 1.1.1.100). Catalysed by 3-oxoacyl-[acyl-carrier protein] reductase: fabG.
Step 15: (3R)-3-Hydroxydecanoyl-[acyl-carrier protein] => trans-Dec-2-enoyl-[acp]. (3R)-3-Hydroxydecanoyl-[acyl-carrier protein] <=> trans-Dec-2-enoyl-[acp] + H2O (R04535, EC 4.2.1.59). Catalysed by 3-hydroxyacyl-[acyl-carrier-protein] dehydratase: fabZ.
Step 16: trans-Dec-2-enoyl-[acp] => Decanoyl-[acp]. Decanoyl-[acp] + NAD+ <=> trans-Dec-2-enoyl-[acp] + NADH + H+ (R04961, EC 1.3.1.9). Catalysed by enoyl-[acyl-carrier protein] reductase I: fabI. Alternatively: Decanoyl-[acp] + NADP+ <=> trans-Dec-2-enoyl-[acp] + NADPH + H+ (R04962, EC 1.3.1.10). Catalysed by enoyl-[acyl-carrier protein] reductase I: fabI.
Step 17: Decanoyl-[acp] + Malonyl-[acyl-carrier protein] => 3-Oxododecanoyl-[acp]. Decanoyl-[acp] + Malonyl-[acyl-carrier protein] <=> 3-Oxododecanoyl-[acp] + CO2 + Acyl-carrier protein (R04963, EC 2.3.1.179). Catalysed by 3-oxoacyl-[acyl-carrier-protein] synthase II: fabF.
Step 18: 3-Oxododecanoyl-[acp] => (3R)-3-Hydroxydodecanoyl-[acyl-carrier protein]. (3R)-3-Hydroxydodecanoyl-[acyl-carrier protein] + NADP+ <=> 3-Oxododecanoyl-[acp] + NADPH + H+ (R04964, EC 1.1.1.100). Catalysed by 3-oxoacyl-[acyl-carrier protein] reductase: fabG.
Step 19: (3R)-3-Hydroxydodecanoyl-[acyl-carrier protein] => trans-Dodec-2-enoyl-[acp]. (3R)-3-Hydroxydodecanoyl-[acyl-carrier protein] <=> trans-Dodec-2-enoyl-[acp] + H2O (R04965, EC 4.2.1.59). Catalysed by 3-hydroxyacyl-[acyl-carrier-protein] dehydratase: fabZ.
Step 20: trans-Dodec-2-enoyl-[acp] => Dodecanoyl-[acyl-carrier protein]. Dodecanoyl-[acyl-carrier protein] + NAD+ <=> trans-Dodec-2-enoyl-[acp] + NADH + H+ (R04724, EC 1.3.1.9). Catalysed by enoyl-[acyl-carrier protein] reductase I: fabI. Alternatively: Dodecanoyl-[acyl-carrier protein] + NADP+ <=> trans-Dodec-2-enoyl-[acp] + NADPH + H+ (R04725, EC 1.3.1.10). Catalysed by enoyl-[acyl-carrier protein] reductase I: fabI.
Step 21: Dodecanoyl-[acyl-carrier protein] + Malonyl-[acyl-carrier protein] => 3-Oxotetradecanoyl-[acp]. Dodecanoyl-[acyl-carrier protein] + Malonyl-[acyl-carrier protein] <=> 3-Oxotetradecanoyl-[acp] + CO2 + Acyl-carrier protein (R04726, EC 2.3.1.179). Catalysed by 3-oxoacyl-[acyl-carrier-protein] synthase II: fabF.
Step 22: 3-Oxotetradecanoyl-[acp] => (3R)-3-Hydroxytetradecanoyl-[acyl-carrier protein]. (3R)-3-Hydroxytetradecanoyl-[acyl-carrier protein] + NADP+ <=> 3-Oxotetradecanoyl-[acp] + NADPH + H+ (R04566, EC 1.1.1.100). Catalysed by 3-oxoacyl-[acyl-carrier protein] reductase: fabG.
Step 23: (3R)-3-Hydroxytetradecanoyl-[acyl-carrier protein] => trans-Tetradec-2-enoyl-[acp]. (3R)-3-Hydroxytetradecanoyl-[acyl-carrier protein] <=> trans-Tetradec-2-enoyl-[acp] + H2O (R04568, EC 4.2.1.59). Catalysed by 3-hydroxyacyl-[acyl-carrier-protein] dehydratase: fabZ.
Step 24: trans-Tetradec-2-enoyl-[acp] => Tetradecanoyl-[acp]. Tetradecanoyl-[acp] + NAD+ <=> trans-Tetradec-2-enoyl-[acp] + NADH + H+ (R04966, EC 1.3.1.9). Catalysed by enoyl-[acyl-carrier protein] reductase I: fabI. Alternatively: Tetradecanoyl-[acp] + NADP+ <=> trans-Tetradec-2-enoyl-[acp] + NADPH + H+ (R04967, EC 1.3.1.10). Catalysed by enoyl-[acyl-carrier protein] reductase I: fabI.
Step 25: Tetradecanoyl-[acp] + Malonyl-[acyl-carrier protein] => 3-Oxohexadecanoyl-[acp]. Tetradecanoyl-[acp] + Malonyl-[acyl-carrier protein] <=> 3-Oxohexadecanoyl-[acp] + CO2 + Acyl-carrier protein (R04968, EC 2.3.1.179). Catalysed by 3-oxoacyl-[acyl-carrier-protein] synthase II: fabF.
Step 26: 3-Oxohexadecanoyl-[acp] => (3R)-3-Hydroxypalmitoyl-[acyl-carrier protein]. (3R)-3-Hydroxypalmitoyl-[acyl-carrier protein] + NADP+ <=> 3-Oxohexadecanoyl-[acp] + NADPH + H+ (R04543, EC 1.1.1.100). Catalysed by 3-oxoacyl-[acyl-carrier protein] reductase: fabG.
Step 27: (3R)-3-Hydroxypalmitoyl-[acyl-carrier protein] => trans-Hexadec-2-enoyl-[acp]. (3R)-3-Hydroxypalmitoyl-[acyl-carrier protein] <=> trans-Hexadec-2-enoyl-[acp] + H2O (R04544, EC 4.2.1.59). Catalysed by 3-hydroxyacyl-[acyl-carrier-protein] dehydratase: fabZ.
Step 28: trans-Hexadec-2-enoyl-[acp] => Hexadecanoyl-[acp]. Hexadecanoyl-[acp] + NAD+ <=> trans-Hexadec-2-enoyl-[acp] + NADH + H+ (R04969, EC 1.3.1.9). Catalysed by enoyl-[acyl-carrier protein] reductase I: fabI. Alternatively: Hexadecanoyl-[acp] + NADP+ <=> trans-Hexadec-2-enoyl-[acp] + NADPH + H+ (R04970, EC 1.3.1.10). Catalysed by enoyl-[acyl-carrier protein] reductase I: fabI.

Fatty acid biosynthesis, initiation (module M00082, complete in this genome)
Step 1: Acetyl-CoA => Malonyl-CoA. ATP + Acetyl-CoA + HCO3- <=> ADP + Orthophosphate + Malonyl-CoA (R00742, EC 6.4.1.2). Catalysed by acetyl-CoA carboxylase, biotin carboxylase subunit: accC (PCC7821_04807); acetyl-CoA carboxylase carboxyl transferase subunit alpha: accA (PCC7821_01894); acetyl-CoA carboxylase carboxyl transferase subunit beta: accD (PCC7821_02907); acetyl-CoA carboxylase biotin carboxyl carrier protein: accB (PCC7821_01030).
Step 2: Malonyl-CoA => Malonyl-[acyl-carrier protein]. Malonyl-CoA + Acyl-carrier protein <=> CoA + Malonyl-[acyl-carrier protein] (R01626, EC 2.3.1.39). Catalysed by [acyl-carrier-protein] S-malonyltransferase: fabD (PCC7821_01159).
Step 3: From the substrate of step 1: Acetyl-CoA => Acetyl-[acyl-carrier protein]. Reaction R01624. No gene is listed for this step.
Step 4: Acetyl-[acyl-carrier protein] + Malonyl-[acyl-carrier protein] => Acetoacetyl-[acp]. Reaction R04355 (fabF), as in step 1 of module M00083.
* Alternative to steps 3-4: Acetyl-CoA + Malonyl-[acyl-carrier protein] => Acetoacetyl-[acp]. Acetyl-CoA + Malonyl-[acyl-carrier protein] <=> Acetoacetyl-[acp] + CoA + CO2 (R10707, EC 2.3.1.180). Catalysed by 3-oxoacyl-[acyl-carrier-protein] synthase III: fabH (PCC7821_01160).

Further reactions
* Hexadecanoic acid => Palmitoyl-CoA. ATP + Hexadecanoic acid + CoA <=> AMP + Palmitoyl-CoA + Diphosphate (R01280, EC 6.2.1.3). Catalysed by long-chain-fatty-acid---CoA ligase: AAE16 (PCC7821_03740).
* Hexadecanoyl-[acp] => 3-Oxostearoyl-[acp]. Hexadecanoyl-[acp] + Malonyl-[acyl-carrier protein] <=> 3-Oxostearoyl-[acp] + Acyl-carrier protein + CO2 (R07762, EC 2.3.1.179). Catalysed by 3-oxoacyl-[acyl-carrier-protein] synthase II: fabF.
* 3-Oxostearoyl-[acp] => (3R)-3-Hydroxyoctadecanoyl-[acyl-carrier protein]. 3-Oxostearoyl-[acp] + NADPH + H+ <=> (3R)-3-Hydroxyoctadecanoyl-[acyl-carrier protein] + NADP+ (R07763, EC 1.1.1.100). Catalysed by 3-oxoacyl-[acyl-carrier protein] reductase: fabG.
* (3R)-3-Hydroxyoctadecanoyl-[acyl-carrier protein] => (2E)-Octadecenoyl-[acp]. (3R)-3-Hydroxyoctadecanoyl-[acyl-carrier protein] <=> (2E)-Octadecenoyl-[acp] + H2O (R07764, EC 2.3.1.-, 4.2.1.-). Catalysed by 3-hydroxyacyl-[acyl-carrier-protein] dehydratase: fabZ.
* (2E)-Octadecenoyl-[acp] => Octadecanoyl-[acyl-carrier protein]. (2E)-Octadecenoyl-[acp] + NADH + H+ <=> Octadecanoyl-[acyl-carrier protein] + NAD+ (R07765, EC 1.3.1.9). Catalysed by enoyl-[acyl-carrier protein] reductase I: fabI.

Modules complete in this genome
* beta-Oxidation, acyl-CoA synthesis (M00086)
* Fatty acid biosynthesis, initiation (M00082)
* Fatty acid biosynthesis, elongation (M00083)
